# De Novo Triacylglycerol Biosynthesis TG(18:2(9Z,12Z)/16:1(9Z)/18:2(9Z,12Z)) (SMP0024214, PW025089)

Organism: Homo sapiens
Category: Metabolite Pathway / Metabolic

## Steps
1. NADH + Dihydroxyacetone phosphate + Hydrogen Ion => NAD + Glycerol 3-phosphate; catalysed by Glycerol-3-phosphate dehydrogenase [NAD(+)], cytoplasmic (GPD1)
2. Linoleoyl-CoA + Glycerol 3-phosphate => Coenzyme A + LPA(18:2(9Z,12Z)/0:0); catalysed by Glycerol-3-phosphate acyltransferase 1, mitochondrial (GPAM)
3. LPA(18:2(9Z,12Z)/0:0) + Palmitoleyl-CoA => Coenzyme A + PA(18:2(9Z,12Z)/16:1(9Z)); catalysed by 1-acyl-sn-glycerol-3-phosphate acyltransferase alpha (AGPAT1)
4. Water + PA(18:2(9Z,12Z)/16:1(9Z)) => DG(18:2(9Z,12Z)/16:1(9Z)/0:0) + Phosphate; catalysed by Phosphatidate phosphatase LPIN1 (LPIN1)
5. Linoleoyl-CoA + DG(18:2(9Z,12Z)/16:1(9Z)/0:0) => Coenzyme A + TG(18:2(9Z,12Z)/16:1(9Z)/18:2(9Z,12Z)); catalysed by Diacylglycerol O-acyltransferase 1 (DGAT1)

## Linked pathways
Glycolysis via Dihydroxyacetone phosphate

## Proteins
Glycerol-3-phosphate acyltransferase 1, mitochondrial (GPAM, Q9HCL2); Glycerol-3-phosphate dehydrogenase [NAD(+)], cytoplasmic (GPD1, P21695); 1-acyl-sn-glycerol-3-phosphate acyltransferase alpha (AGPAT1, Q99943); Diacylglycerol O-acyltransferase 1 (DGAT1, O75907); Phosphatidate phosphatase LPIN1 (LPIN1, Q14693)

## Metabolites
Coenzyme A; DG(18:2(9Z,12Z)/16:1(9Z)/0:0); Dihydroxyacetone phosphate; Glycerol 3-phosphate; Hydrogen Ion; LPA(18:2(9Z,12Z)/0:0); Linoleoyl-CoA; NAD; NADH; PA(18:2(9Z,12Z)/16:1(9Z)); Palmitoleyl-CoA; Phosphate; TG(18:2(9Z,12Z)/16:1(9Z)/18:2(9Z,12Z)); Water

## Description
A triglyceride (TG, triacylglycerol, TAG, or triacylglyceride) is an ester derived from glycerol and three fatty acids. Triglycerides are the main constituents of body fat in humans and other animals, as well as vegetable fat. They are also present in the blood to enable the bidirectional transference of adipose fat and blood glucose from the liver, and are a major component of human skin oils. (Wikipedia) De novo biosynthesis of triglycerides is also known as the phosphatidic acid pathway, and it is mainly associated with the liver and adipose tissue. All membrane-localized enzymes are coloured dark green in the image. First, dihydroxyacetone phosphate (or glycerone phosphate) from glycolysis is used by the cytosolic enzyme glycerol-3-phosphate dehydrogenase [NAD(+)] to synthesize sn-glycerol 3-phosphate. Second, the mitochondrial outer membrane enzyme glycerol-3-phosphate acyltransferase esterifies an acyl-group to the sn-1 position of sn-glycerol 3-phosphate to form 1-acyl-sn-glycerol 3-phosphate (lysophosphatidic acid or LPA). The next three steps are localized to the endoplasmic reticulum membrane. The enzyme 1-acyl-sn-glycerol-3-phosphate acyltransferase converts LPA into phosphatidic acid (1,2-diacyl-sn-glycerol 3-phosphate) by esterifying an acyl-group to the sn-2 position of the glycerol backbone. Next, magnesium-dependent phosphatidate phosphatase catalyzes the conversion of phosphatidic acid into diacylglycerol. Last, the enzyme diacylglycerol O-acyltransferase synthesizes triacylglycerol from diacylglycerol and a fatty acyl-CoA.

## References
PMID 18238778, PMID 21873652, PMID 16214399, PMID 8944226, PMID 24549054, PMID 7772607, PMID 14702039, PMID 17974005